EMBL GEMs Bacteroides fluxus YIT 12057: Purine and Pyrimidine Biosynthesis
Organism: Bacteroides fluxus YIT 12057
22 reactions and 24 genes.
The model file names no subsystems; reactions are grouped by the subsystem or pathway that their identifiers have in BiGG, VMH, KEGG or MetaCyc, so a group may be only a fragment of its pathway.

reaction | equation | compartment | EC | gene rule | PMID
Adenylosuccinate synthase | L-Aspartate + GTP + IMP → N6-(1,2-Dicarboxyethyl)-AMP + GDP + 2 H+ + Phosphate | cytosol | 6.3.4.4 | HMPREF9446_RS00490 [WP_009123472_1] | -
Adenylsuccinate lyase | N6-(1,2-Dicarboxyethyl)-AMP ⇌ AMP + Fumarate | cytosol | 4.3.2.2 | purB [WP_009125411_1] | -
Adenylosuccinate lyase | (S)-2-[5-Amino-1-(5-phospho-D-ribosyl)imidazole-4-carboxamido]succinate ⇌ 5-Amino-1-(5-Phospho-D-ribosyl)imidazole-4-carboxamide + Fumarate | cytosol | 4.3.2.2 | purB [WP_009125411_1] | -
Phosphoribosylaminoimidazolecarboxamide formyltransferase | 10-Formyltetrahydrofolate + 5-Amino-1-(5-Phospho-D-ribosyl)imidazole-4-carboxamide ⇌ 5-Formamido-1-(5-phospho-D-ribosyl)imidazole-4-carboxamide + 5,6,7,8-Tetrahydrofolate | cytosol | 2.1.2.3 | purH [WP_009124572_1] | -
IMP cyclohydrolase | H2O + IMP ⇌ 5-Formamido-1-(5-phospho-D-ribosyl)imidazole-4-carboxamide | cytosol | 3.5.4.10 | purH [WP_009124572_1] | -
Phosphoribosylglycinamide formyltransferase | 10-Formyltetrahydrofolate + N1-(5-Phospho-D-ribosyl)glycinamide ⇌ N2-Formyl-N1-(5-phospho-D-ribosyl)glycinamide + H+ + 5,6,7,8-Tetrahydrofolate | cytosol | 2.1.2.2 | purT [WP_009123736_1] or purN [WP_039969681_1] | -
Phosphoribosylformylglycinamidine synthase | ATP + N2-Formyl-N1-(5-phospho-D-ribosyl)glycinamide + L-Glutamine + H2O → ADP + 2-(Formamido)-N1-(5-phospho-D-ribosyl)acetamidine + L-Glutamate + H+ + Phosphate | cytosol | 6.3.5.3 | WP_087943519.1 | -
Phosphoribosylaminoimidazole synthase | ATP + 2-(Formamido)-N1-(5-phospho-D-ribosyl)acetamidine → ADP + 5-amino-1-(5-phospho-D-ribosyl)imidazole + 2 H+ + Phosphate | cytosol | 6.3.3.1 | HMPREF9446_RS16965 [WP_039969893_1] | -
Aspartate carbamoyltransferase | L-Aspartate + Carbamoyl phosphate → N-Carbamoyl-L-aspartate + H+ + Phosphate | cytosol | 2.1.3.2 | pyrB [WP_009125868_1] or carB [WP_009126854_1] or (pyrB [WP_009125868_1] and pyrI [WP_039969282_1]) | -
Dihydroorotase | (S)-Dihydroorotate + H2O ⇌ N-Carbamoyl-L-aspartate + H+ | cytosol | 3.5.2.3 | HMPREF9446_RS03345 [WP_009124003_1] or carB [WP_009126854_1] | -
CTP synthase (glutamine) | ATP + L-Glutamine + H2O + UTP → ADP + CTP + L-Glutamate + 2 H+ + Phosphate | cytosol | 6.3.4.2 | HMPREF9446_RS05035 [WP_009124353_1] | -
Dihydroorotic acid (menaquinone-8) | (S)-Dihydroorotate + Menaquinone 8 → Menaquinol 8 + Orotate | cytosol | - | HMPREF9446_RS00155 [WP_009123415_1] and HMPREF9446_RS00160 [WP_009123416_1] | -
Orotate phosphoribosyltransferase | Orotidine 5'-phosphate + Diphosphate ⇌ Orotate + 5-Phospho-alpha-D-ribose 1-diphosphate | cytosol | 2.4.2.10 | pyrE [WP_009126565_1] | -
Glutamine phosphoribosyldiphosphate amidotransferase | L-Glutamine + H2O + 5-Phospho-alpha-D-ribose 1-diphosphate → L-Glutamate + Diphosphate + 5-Phospho-beta-D-ribosylamine | cytosol | 2.4.2.14 | HMPREF9446_RS00010 [WP_009123387_1] or HMPREF9446_RS16280 [WP_009126852_1] | -
Phosphoribosylglycinamide synthase | ATP + Glycine + 5-Phospho-beta-D-ribosylamine ⇌ ADP + N1-(5-Phospho-D-ribosyl)glycinamide + H+ + Phosphate | cytosol | 6.3.4.13 | purD [WP_009125502_1] | -
GAR transformylase-T | ATP + Formate + N1-(5-Phospho-D-ribosyl)glycinamide → ADP + N2-Formyl-N1-(5-phospho-D-ribosyl)glycinamide + H+ + Phosphate | cytosol | 2.1.2.- | purT [WP_009123736_1] or HMPREF9446_RS16400 [WP_009126876_1] | -
IMP dehydrogenase | H2O + IMP + NAD+ → H+ + NADH + Xanthosine 5'-phosphate | cytosol | 1.1.1.205 | guaB [WP_009125422_1] | -
GMP synthase | ATP + Ammonium + Xanthosine 5'-phosphate → AMP + GMP + 2 H+ + Diphosphate | cytosol | 6.3.5.2 | guaA [WP_009125011_1] | -
Guanylate kinase  GMPdATP | DATP + GMP ⇌ DADP + GDP | cytosol | 2.7.4.8 | gmk [WP_009124492_1] | -
GMP synthase | ATP + L-Glutamine + H2O + Xanthosine 5'-phosphate → AMP + L-Glutamate + GMP + 2 H+ + Diphosphate | cytosol | 6.3.5.2 | guaA [WP_009125011_1] | -
Orotidine-5'-phosphate decarboxylase | H+ + Orotidine 5'-phosphate → CO2 + UMP | cytosol | 4.1.1.23 | pyrF [WP_009126960_1] | -
Phosphoribosylaminoimidazolesuccinocarboxamide synthase | 5-amino-1-(5-phospho-D-ribosyl)imidazole-4-carboxylate + L-Aspartate + ATP → (S)-2-[5-Amino-1-(5-phospho-D-ribosyl)imidazole-4-carboxamido]succinate + ADP + H+ + Phosphate | cytosol | 6.3.2.6 | HMPREF9446_RS17055 [WP_009126982_1] | -

Genes: purB, HMPREF9446_RS00490, purH, pyrB, carB, pyrI, HMPREF9446_RS05035, HMPREF9446_RS00155, HMPREF9446_RS00160, HMPREF9446_RS03345, purT, purN, HMPREF9446_RS16400, gmk, HMPREF9446_RS00010, HMPREF9446_RS16280, guaA, guaB, pyrF, pyrE, purD, HMPREF9446_RS16965, HMPREF9446_RS17055, WP_087943519.1